Pathway: Galactose metabolism - Mycobacterium sp. JLS
KEGG pathway mjl00052
Organism: Mycobacterium sp. JLS (Prokaryotes > Bacteria > Actinomycetota > Mycobacterium)
The steps and any description are KEGG's general ones. This genome's genes are matched to them by orthology.
Class: Metabolism > Carbohydrate metabolism

UDP-Galf biosynthesis, UDP-Glc => UDP-Galf (module M01004, complete in this genome)
1) UDP-glucose <=> UDP-alpha-D-galactose (R00291, EC 5.1.3.2). Catalysed by UDP-glucose 4-epimerase: Mjls_3364, Mjls_0664, Mjls_5175, Mjls_0409, Mjls_4354, Mjls_4886.
2) UDP-alpha-D-galactose <=> UDP-alpha-D-galactofuranose (R00505, EC 5.4.99.9). Catalysed by UDP-galactopyranose mutase: Mjls_5401.

Further reactions
- D-Galactose <=> alpha-D-Galactose (R10619, EC 5.1.3.3). Catalysed by aldose 1-epimerase: Mjls_0456.
- D-Tagatose 6-phosphate <=> D-Tagatose 1,6-bisphosphate. D-Tagatose 6-phosphate + ATP <=> D-Tagatose 1,6-bisphosphate + ADP (R03236, EC 2.7.1.11). Catalysed by 6-phosphofructokinase 2: Mjls_3423; ATP-dependent phosphofructokinase / diphosphate-dependent phosphofructokinase: Mjls_1872.
- D-Tagatose 6-phosphate <=> D-Tagatose 1,6-bisphosphate. CTP + D-Tagatose 6-phosphate <=> CDP + D-Tagatose 1,6-bisphosphate (R03237, EC 2.7.1.11). Catalysed by 6-phosphofructokinase 2: Mjls_3423.
- D-Tagatose 6-phosphate <=> D-Tagatose 1,6-bisphosphate. UTP + D-Tagatose 6-phosphate <=> UDP + D-Tagatose 1,6-bisphosphate (R03238, EC 2.7.1.11). Catalysed by 6-phosphofructokinase 2: Mjls_3423.
- D-Tagatose 6-phosphate <=> D-Tagatose 1,6-bisphosphate. ITP + D-Tagatose 6-phosphate <=> IDP + D-Tagatose 1,6-bisphosphate (R03239, EC 2.7.1.11). Catalysed by 6-phosphofructokinase 2: Mjls_3423.
- alpha-D-Glucose <=> alpha-D-Glucose 6-phosphate. ATP + alpha-D-Glucose <=> ADP + alpha-D-Glucose 6-phosphate (R01786, EC 2.7.1.2). Catalysed by glucokinase: Mjls_0993.
- Sucrose => D-Glucose + D-Fructose. Sucrose + H2O <=> D-Fructose + D-Glucose (R00801, EC 3.2.1.20). Catalysed by alpha-glucosidase: Mjls_3616.
- D-Glucose 1-phosphate <=> UDP-glucose. UTP + D-Glucose 1-phosphate <=> Diphosphate + UDP-glucose (R00289, EC 2.7.7.9). Catalysed by UTP--glucose-1-phosphate uridylyltransferase: Mjls_4668.
- D-Glucose 1-phosphate <=> alpha-D-Glucose 6-phosphate (R00959, EC 5.4.2.2). Catalysed by phosphoglucomutase: Mjls_1707.

Modules complete in this genome
- UDP-Galf biosynthesis, UDP-Glc => UDP-Galf (M01004)
